One subsystem of A. rectalis H1 (complicatedZ/CGP), a genome-scale metabolic model of an organism or community that the file does not name: 7 reactions and 11 genes.
The model file names no subsystems; reactions are grouped by the subsystem or pathway that their identifiers have in BiGG, VMH, KEGG or MetaCyc, so a group may be only a fragment of its pathway.

reaction | equation | compartment | EC | gene rule | PMID
(S)-methylmalonyl-CoA carboxy-lyase (propanoyl-CoA-forming) | H+ + D-methylmalonyl-CoA -> CO2 + Propionyl-CoA | cytosol | 4.1.1.41, 4.1.1.94, 7.2.4.3 | GPLKCEIE_01928 or GPLKCEIE_01929 or GPLKCEIE_01925 | -
propanoyl-CoA:formate C-propanoyltransferase | CoA + 2-Oxobutyrate <-> Formate + Propionyl-CoA | cytosol | 2.3.1.-, 2.3.1.54 | GPLKCEIE_00723 | -
propanoyl-CoA:phosphate propanoyltransferase | Phosphate + Propionyl-CoA <-> CoA + Propionyl phosphate | cytosol | 2.3.1.-, 2.3.1.222, 2.3.1.8 | GPLKCEIE_01666 | -
glycerone-phosphate phosphate-lyase (methylglyoxal-forming) | Glycerone-phosphate -> Phosphate + 2-Oxopropanal | cytosol | 4.2.3.3 | GPLKCEIE_02028 | -
aldose reductase (methylglyoxal) | NADPH + H+ + 2-Oxopropanal <-> NADP + Acetol | cytosol | 1.1.1.- | GPLKCEIE_03215 | -
Propane-1,2-diol:NAD+ oxidoreductase | NAD + 1,2-Propanediol <-> NADH + H+ + L-Lactaldehyde | cytosol | 1.1.1.77 | GPLKCEIE_01249 | -
Propane-1,3-diol:NAD+ 1-oxidoreductase | NADH + H+ + Propanal <-> NAD + Optal | cytosol | 1.1.1.1, 1.1.1.202 | GPLKCEIE_00335 or GPLKCEIE_01331 or GPLKCEIE_01543 | -

Genes: GPLKCEIE_01928, GPLKCEIE_01929, GPLKCEIE_01925, GPLKCEIE_00723, GPLKCEIE_02028, GPLKCEIE_01666, GPLKCEIE_01249, GPLKCEIE_03215, GPLKCEIE_00335, GPLKCEIE_01331, GPLKCEIE_01543

Subsystem: Propanoate metabolism